Fructose and mannose metabolism in Limosilactobacillus reuteri CF48-3A
Subsystem of Lactobacillus_reuteri_CF48_3A_ (opencobra/cobratoolbox), a genome-scale metabolic model of Limosilactobacillus reuteri CF48-3A. It holds 6 reactions and 6 genes.

- D-Fructose 1-phosphate <=> D-Glyceraldehyde + Dihydroxyacetone phosphate in the cytosol. D-Fructose 1-phosphate D-glyceraldehyde-3-phosphate-lyase (EC 4.1.2.13), encoded by 525341.3.peg.1058.
- D-Mannose 1-phosphate <=> D-Mannose 6-phosphate in the cytosol. phosphomannomutase (EC 5.4.2.8), encoded by 525341.3.peg.517.
- D-Mannose 6-phosphate <=> D-Fructose 6-phosphate in the cytosol. mannose-6-phosphate isomerase (EC 5.3.1.8), encoded by 525341.3.peg.1204.
- phosphate + D-Fructose 6-phosphate => H2O + Acetyl phosphate + D-Erythrose 4-phosphate in the cytosol. D-Fructose-6-phosphate D-erythrose-4-phosphate-lyase, encoded by 525341.3.peg.98.
- NAD+ + D-glucitol => H+ + NADH + D-Fructose in the cytosol. D-sorbitol dehydrogenase (D-fructose producing) (EC 1.1.1.14, 1.1.1.15), encoded by 525341.3.peg.352.
- ATP + D-Fructose => H+ + ADP + D-Fructose 6-phosphate in the cytosol. hexokinase (D-fructose:ATP) (EC 2.7.1.1, 2.7.1.4), encoded by 525341.3.peg.1618.